Cholesterol metabolism in Homo sapiens
Subsystem of blankName (saracardoso/Metabolic_Models), a genome-scale metabolic model of Homo sapiens. It holds 57 reactions and 31 genes.

1. MAR01437, EC 2.3.3.10
   acetoacetyl-CoA + acetyl-CoA + H2O => CoA + H+ + HMG-CoA  (cytosol)
   Genes: HMGCS1
   Evidence: PMID 7913309, 11087424, 11108725, 1358203, 7893153
   KEGG R01978; MetaNetX MNXR100660, MNXR107257 Closed in the default model.

2. MAR01451, EC 4.1.1.33
   (R)-5-diphosphomevalonate + ATP => ADP + CO2 + isopentenyl-pPP + Pi  (cytosol)
   Genes: MVD
   Evidence: PMID 8626466, 11108725, 12121718, 12520181, 12736493, 12913254, 14972328, 15467276, 17180682, 8626466, 9375384
   KEGG R01121; MetaNetX MNXR124221, MNXR97776

3. MAR01457, EC 2.5.1.1, 2.5.1.10, 2.5.1.29
   dimethylallyl-PP + isopentenyl-pPP => geranyl-PP + PPi  (cytosol)
   Genes: GGPS1 or FDPS
   Evidence: PMID 10026212, 9741684, 16684881, 11108725, 12121718, 17180682, 7295734, 8119922, 8188698
   KEGG R01658; MetaNetX MNXR97512

4. MAR01460, EC 2.5.1.1, 2.5.1.10, 2.5.1.29
   geranyl-PP + isopentenyl-pPP => farnesyl-PP + PPi  (cytosol)
   Genes: GGPS1 or FDPS
   Evidence: PMID 10026212, 9741684, 16684881, 11108725, 12121718, 17180682, 7295734, 8119922, 8188698
   KEGG R02003; MetaNetX MNXR99634

5. MAR01531, EC 1.14.13.15
   H+ + NADH + O2 + provitamin D3 => 27alpha-hydroxy-7-dehydrocholesterol + H2O + NAD+  (cytosol)
   Genes: CYP27A1
   Evidence: PMID 11254748, 12581873
   MetaNetX MNXR103635 Closed in the default model.

6. MAR01570, EC 1.3.1.72
   H+ + NADPH + zymosterol => cholestenol + NADP+  (cytosol)
   Genes: DHCR24
   Evidence: PMID 12162789, 9291139, 9638657
   KEGG R07498; MetaNetX MNXR105284

7. MAR01577, EC 4.1.3.4
   HMG-CoA => acetoacetate + acetyl-CoA  (mitochondria)
   Genes: HMGCL or HMGCLL1
   Evidence: PMID 8440722, 164460, 8440722
   KEGG R01360; MetaNetX MNXR100662, MNXR106950

8. MAR01576, EC 6.2.1.16
   acetoacetate + ATP + CoA => acetoacetyl-CoA + AMP + PPi  (mitochondria)
   Genes: AACS
   Evidence: PMID 4073493
   Rhea 16118, 16117; KEGG R01357; MetaNetX MNXR95136 Closed in the default model.

9. MAR03105, EC 2.3.1.9
   acetoacetyl-CoA + CoA <=> 2 acetyl-CoA  (peroxisome)
   Genes: ACAT2
   Evidence: PMID 10064897, 10806397, 1121274, 11330060, 15733928, 1679347, 16927236, 17236799, 1735445, 1979337, 3194209, 6131897, 6378901, 7911016, 8241273
   Rhea 21039, 21036; KEGG R00238; MetaNetX MNXR95194

10. MAR04630, EC 1.1.1.34
   2 H+ + HMG-CoA + 2 NADPH => (R)-mevalonate + CoA + 2 NADP+  (peroxisome)
   Genes: HMGCR
   Evidence: PMID 10698924, 11108725, 12454262, 3745272, 3883347
   KEGG R02082; MetaNetX MNXR107304 Closed in the default model.

11. Mevalonate Kinase (ATP) (MAR01520), EC 2.7.1.36
   (R)-mevalonate + ATP => ADP + H+ + (R)-5-phosphomevalonate  (peroxisome)
   Genes: MVK
   Evidence: PMID 11111079
   Rhea 17066, 17065; MetaNetX MNXR101495

12. Phosphomevalonate Kinase (MAR01628), EC 2.7.4.2
   ATP + (R)-5-phosphomevalonate => ADP + (R)-5-diphosphomevalonate  (peroxisome)
   Genes: PMVK
   Evidence: PMID 11111079
   Rhea 16342, 16341; MetaNetX MNXR103043

13. Diphosphomevalonate Decarboxylase (MAR00441), EC 4.1.1.33
   ATP + (R)-5-diphosphomevalonate => ADP + CO2 + isopentenyl-pPP + Pi  (peroxisome)
   Genes: MVD
   Evidence: PMID 8188698
   MetaNetX MNXR97776

14. Dimethylallyltranstransferase (MAR00285), EC 2.5.1.1
   isopentenyl-pPP + dimethylallyl-PP => PPi + geranyl-PP  (peroxisome)
   Genes: FDPS
   Evidence: PMID 8188698
   MetaNetX MNXR97512

15. Geranyltranstransferase (MAR01397), EC 2.5.1.10
   isopentenyl-pPP + geranyl-PP => PPi + farnesyl-PP  (peroxisome)
   Genes: FDPS
   Evidence: PMID 8188698
   MetaNetX MNXR99634

16. Isopentenyl-Diphosphate D-Isomerase (MAR01468), EC 5.3.3.2
   isopentenyl-pPP <=> dimethylallyl-PP  (peroxisome)
   Genes: IDI1 or IDI2
   Evidence: PMID 11111079
   MetaNetX MNXR100796

17. Hydroxymethylglutaryl Coenzyme A Lyase (MAR01449), EC 4.1.3.4
   HMG-CoA => acetyl-CoA + acetoacetate  (peroxisome)
   Genes: HMGCL
   Evidence: PMID 11111079
   MetaNetX MNXR100662 Closed in the default model.

18. Cytochrome P450 Lanosterol 14-Alpha-Demethylase (NADP) (MAR01497), EC 1.14.14.1
   2 H+ + lanosterol + 3 NADPH + 3 O2 => 4,4-dimethyl-5alpha-cholesta-8,14,24-trien-3beta-ol + formate + 4 H2O + 3 NADP+  (cytosol)
   Genes: CYP4F8
   Evidence: PMID 10405341
   MetaNetX MNXR101115

19. Cholesterol Monooxygenase (MAR01578)
   cholesterol + H+ + NADPH + O2 => H2O + NADP+ + 20-hydroxycholesterol  (mitochondria)
   Evidence: PMID 1525048
   MetaNetX MNXR102300 Closed in the default model.

20. Squalene Synthase (MAR01715), EC 2.5.1.21
   H+ + NADPH + 2 farnesyl-PP => NADP+ + 2 PPi + squalene  (endoplasmic reticulum)
   Genes: FDFT1
   Evidence: PMID 1318747
   MetaNetX MNXR104529

21. Squalene Epoxidase, Endoplasmic Reticular (NADP) (MAR01714), EC 1.14.99.7
   H+ + NADPH + O2 + squalene => H2O + NADP+ + squalene 2,3-oxide  (endoplasmic reticulum)
   Genes: SQLE
   Evidence: PMID 1964954
   MetaNetX MNXR104447

22. Lanosterol Synthase (MAR01498), EC 5.4.99.7
   squalene 2,3-oxide => lanosterol  (endoplasmic reticulum)
   Genes: LSS
   Evidence: PMID 17925399, 17925400, 18830876, 18830877
   MetaNetX MNXR101117

23. Lanosterol, NADPH:Oxygen Oxidoreductase (14-Methyl Cleaving) (MAR02200), EC 1.14.13.70
   2 H+ + 3 NADPH + 3 O2 + lanosterol => formate + 4 H2O + 3 NADP+ + 4,4-dimethyl-5alpha-cholesta-8,14,24-trien-3beta-ol  (endoplasmic reticulum)
   Genes: CYP51A1
   Evidence: PMID 11969204, 7946524
   MetaNetX MNXR101115

24. C-14 Sterol Reductase (MAR00101), EC 1.3.1.70
   H+ + NADPH + 4,4-dimethyl-5alpha-cholesta-8,14,24-trien-3beta-ol => NADP+ + 14-demethyllanosterol  (endoplasmic reticulum)
   Genes: TM7SF2
   Evidence: PMID 16784888
   MetaNetX MNXR96383

25. C-4 Sterol Methyl Oxidase (4, 4-Dimethylzymosterol) (MAR00116), EC 4.2.1.17
   3 H+ + 3 NADPH + 3 O2 + 14-demethyllanosterol => 4 H2O + 3 NADP+ + 4alpha-carboxy-4beta-methyl-5alpha-cholesta-8,24-dien-3beta-ol  (endoplasmic reticulum)
   Genes: MSMO1
   MetaNetX MNXR94990

26. C-3 Sterol Dehydrogenase (4-Methylzymosterol) (MAR00113)
   NADP+ + 4alpha-carboxy-4beta-methyl-5alpha-cholesta-8,24-dien-3beta-ol => CO2 + H+ + NADPH + 3-keto-4-methylzymosterol  (endoplasmic reticulum)
   Genes: NSDHL
   Evidence: PMID 10710235, 14506130
   MetaNetX MNXR95038

27. C-4 Methyl Sterol Oxidase (MAR00117)
   NADP+ + O2 + 3-keto-4-methylzymosterol => CO2 + H+ + NADPH + Zymosterol Intermediate 2  (endoplasmic reticulum)
   Genes: NSDHL
   MetaNetX MNXR96419

28. C-3 Sterol Keto Reductase (Zymosterol) (MAR00115), EC 4.2.1.17
   H+ + NADPH + Zymosterol Intermediate 2 => NADP+ + zymosterol  (endoplasmic reticulum)
   Genes: HSD17B4
   Evidence: PMID 12829805
   MetaNetX MNXR96413

29. 3-Beta-Hydroxysteroid-Delta (8), Delta (7)-Isomerase (MAR00443), EC 5.3.3.5
   zymosterol => 5alpha-cholesta-7,24-dien-3beta-ol  (endoplasmic reticulum)
   Genes: EBP
   Evidence: PMID 10391219
   MetaNetX MNXR96689 Closed in the default model.

30. Lathosterol Oxidase (MAR01508), EC 1.3.3.2
   H+ + NADPH + O2 + 5alpha-cholesta-7,24-dien-3beta-ol => 2 H2O + NADP+ + 7-dehydrodesmosterol  (endoplasmic reticulum)
   Genes: SC5D
   Evidence: PMID 10344195
   MetaNetX MNXR101244 Closed in the default model.

31. 7-Dehydrocholesterol Reductase (MAR00227), EC 1.3.1.21
   H+ + NADPH + 7-dehydrodesmosterol => NADP+ + desmosterol  (endoplasmic reticulum)
   Genes: DHCR7
   Evidence: PMID 9465114
   MetaNetX MNXR97383 Closed in the default model.

32. 24-Dehydrocholesterol Reductase [Precursor] (MAR00222), EC 2.3.1.42
   FADH2 + desmosterol => cholesterol + FAD  (endoplasmic reticulum)
   Genes: DHCR24
   Evidence: PMID 17984220, 19520779, 19520780
   MetaNetX MNXR97382 Closed in the default model.

33. Desmosterol Reductase (MAR08218)
   H+ + NADPH + desmosterol => cholesterol + NADP+  (endoplasmic reticulum)
   Genes: DHCR24
   Evidence: PMID 17015489, 18216769, 6833883, 11229876 Closed in the default model.

34. Delta24-Sterol Reductase (MAR02337), EC 1.3.1.72
   H+ + NADPH + zymosterol <=> NADP+ + cholestenol  (endoplasmic reticulum)
   Genes: DHCR24
   Evidence: PMID 12162789, 9291139, 9638657
   MetaNetX MNXR105284

35. 3-Beta-Hydroxysteroid-Delta (8), Delta (7)-Isomerase (MAR00445), EC 5.3.3.5
   cholestenol => lathosterol  (endoplasmic reticulum)
   Genes: EBP
   Evidence: PMID 10391219
   MetaNetX MNXR96687 Closed in the default model.

36. Lathosterol Oxidase (MAR01510), EC 1.3.3.2
   H+ + NADPH + O2 + lathosterol => 2 H2O + NADP+ + provitamin D3  (endoplasmic reticulum)
   Genes: SC5D or CYP7A1
   Evidence: PMID 10344195
   MetaNetX MNXR101245 Closed in the default model.

37. 7-Dehydrocholesterol Reductase (MAR00228), EC 1.3.1.21
   H+ + NADPH + provitamin D3 => cholesterol + NADP+  (endoplasmic reticulum)
   Genes: DHCR7
   Evidence: PMID 15670717
   MetaNetX MNXR97384 Closed in the default model.

38. Lanosterol D24-Reductase (MAR02206), EC 1.3.1.72
   NADP+ + lathosterol => H+ + NADPH + 5alpha-cholesta-7,24-dien-3beta-ol  (endoplasmic reticulum)
   Genes: DHCR24
   Evidence: PMID 7946524
   MetaNetX MNXR96690 Closed in the default model.

39. 5Alpha-Cholest-7-En-3Beta-Ol Delta7-Delta8-Isomerase (MAR02339), EC 5.3.3.5
   lathosterol <=> cholestenol  (endoplasmic reticulum)
   Genes: EBP
   Evidence: PMID 12133002, 4475632, 5810070

40. C-4 Methyl Sterol Oxidase (MAR00118)
   NAD+ + O2 + 3-keto-4-methylzymosterol => CO2 + H+ + NADH + Zymosterol Intermediate 2  (endoplasmic reticulum)
   Genes: MSMO1 or NSDHL
   MetaNetX MNXR96420

41. Hydroxysteroid (17-Beta) Dehydrogenase 7 (MAR02301), EC 1.1.1.270
   3 H+ + NADP+ + 3-keto-4-methylzymosterol => NADPH + 4alpha-methylzymosterol  (endoplasmic reticulum)
   Genes: HSD17B7
   Evidence: PMID 10544267, 12732193, 12829805 Closed in the default model.

42. Biosynthesis of Steroids Enzyme Catalyzed (MAR02302)
   2 H2O + 4alpha-methylzymosterol => CO2 + 6 H+ + zymosterol  (endoplasmic reticulum)
   Evidence: PMID 11108725 Closed in the default model.

43. C-3 Sterol Dehydrogenase (4-Methylzymosterol) (MAR00114)
   NAD+ + 4alpha-carboxy-4beta-methyl-5alpha-cholesta-8,24-dien-3beta-ol => CO2 + H+ + NADH + 3-keto-4-methylzymosterol  (endoplasmic reticulum)
   Genes: NSDHL
   Evidence: PMID 12829805
   MetaNetX MNXR96410

44. 4, 4-Dimethyl-5A-Cholesta-8, 24-Dien-3B-Ol:NADP+ D14-Oxidoreductase (MAR02199), EC 1.3.1.70
   NADP+ + 14-demethyllanosterol => H+ + NADPH + 4,4-dimethyl-5alpha-cholesta-8,14,24-trien-3beta-ol  (endoplasmic reticulum)
   Genes: TM7SF2
   Evidence: PMID 11969204, 7946524 Closed in the default model.

45. Methylsterol Monooxygenase (MAR02300), EC 1.14.13.72
   H+ + NADPH + 2 O2 + 14-demethyllanosterol => 2 H2O + NADP+ + 4alpha-carboxy-4beta-methyl-5alpha-cholesta-8,24-dien-3beta-ol  (endoplasmic reticulum)
   Evidence: PMID 14653780, 6299366, 7430141

46. Presqualene Diphosphate:Farnesyl-Diphosphate Farnesyltransferase (MAR02147), EC 2.5.1.21
   H+ + NADPH + presqualene-PP <=> NADP+ + PPi + squalene  (endoplasmic reticulum)
   Genes: FDFT1
   Evidence: PMID 10449533, 1527001, 7864626, 8509416

47. Farnesyl-Diphosphate:Farnesyl-Diphosphate Farnesyltransferase (MAR02026), EC 2.5.1.21
   2 farnesyl-PP <=> PPi + presqualene-PP  (endoplasmic reticulum)
   Genes: FDFT1
   Evidence: PMID 11108725, 1527001, 17180682, 7864626, 8509416

48. RE3180C (MAR03536)
   3 24,25-dihydrolanosterol + CO2 => 2 H2O + 3 4,4-Dimethylcholesta-8(9),14-Dien-3Beta-Ol + 4 One Carbon Unit  (cytosol)
   Evidence: PMID 11111101 Closed in the default model.

49. Delta14-Sterol Reductase (MAR03420), EC 1.3.1.70
   H+ + NADPH + 4,4-Dimethylcholesta-8(9),14-Dien-3Beta-Ol => 4,4-dimethyl-5alpha-cholesta-8-en-3-beta-ol + NADP+  (cytosol)
   Genes: TM7SF2
   Evidence: PMID 11111101 Closed in the default model.

50. RE3181C (MAR03598)
   CO2 + 3 lanosterol => 3 4,4-dimethyl-5alpha-cholesta-8,14,24-trien-3beta-ol + 2 H2O + 4 One Carbon Unit  (cytosol)
   Evidence: PMID 11111101 Closed in the default model.

51. Hydrolysis of 1-Gamma-Linolenoyl-Cholesterol, Cholesterol-Ester (18:3, Delta 6, 9, 12) (MAR09942), EC 3.1.1.13
   H2O + 1-Gamma-Linolenoyl-Cholesterol, Cholesterol-Ester (18:3, Delta 6, 9, 12) => cholesterol + gamma-linolenate + H+  (lysosome)
   Genes: LIPA or CEL
   Evidence: PMID 377822 Closed in the default model.

52. Hydrolysis of 1-Linoleoyl-Cholesterol, Cholesterol-Ester (18:2, Delta 9, 12) (MAR09943), EC 3.1.1.13
   H2O + 1-Linoleoyl-Cholesterol, Cholesterol-Ester (18:2, Delta 9, 12) => cholesterol + H+ + linoleate  (lysosome)
   Genes: LIPA or CEL
   Evidence: PMID 377822 Closed in the default model.

53. Hydrolysis of 1-Vaccenoyl-Cholesterol, Cholesterol-Ester (18:1, Delta 11) (MAR09944), EC 3.1.1.13
   H2O + 1-Vaccenoyl-Cholesterol, Cholesterol-Ester (18:1, Delta 11) => cholesterol + cis-vaccenic acid + H+  (lysosome)
   Genes: LIPA or CEL
   Evidence: PMID 377822 Closed in the default model.

54. Hydrolysis of 1-Timnodnoyl-Cholesterol, Cholesterol-Ester (20:5, Delta 5, 8, 11, 14, 17) (MAR09945), EC 3.1.1.13
   H2O + 1-Timnodnoyl-Cholesterol, Cholesterol-Ester (20:5, Delta 5,8,11,14,17) => cholesterol + EPA + H+  (lysosome)
   Genes: LIPA or CEL
   Evidence: PMID 377822 Closed in the default model.

55. Hydrolysis of Cholesteryl Arachidonate, Cholesterol-Ester (20:4, Delta 5, 8, 11, 14) (MAR09946), EC 3.1.1.13
   H2O + Cholesteryl Arachidonate, Cholesterol-Ester (20:4, Delta 5,8,11,14) => arachidonate + cholesterol + H+  (lysosome)
   Genes: LIPA or CEL
   Evidence: PMID 377822 Closed in the default model.

56. Hydrolysis of Cholesteryl Docosahexanoate, Cholesterol-Ester (22:6, Delta 4, 7, 10, 13, 16, 19) (MAR09947), EC 3.1.1.13
   H2O + Cholesteryl Docosahexanoate, Cholesterol-Ester (22:6, Delta 4,7,10,13,16,19) => cholesterol + DHA + H+  (lysosome)
   Genes: LIPA or CEL
   Evidence: PMID 377822 Closed in the default model.

57. Formation of Mevalonate-Lactone (MAR11506)
   (R)-mevalonate + H+ => H2O + Mevalonate-Lactone  (cytosol)
   Evidence: PMID 11522061 Closed in the default model.

Genes: HMGCS1, MVD, GGPS1, FDPS, CYP27A1, DHCR24, AACS, HMGCL, HMGCLL1, ACAT2, HMGCR, TM7SF2, NSDHL, HSD17B4, MSMO1, DHCR7, EBP, IDI1, IDI2, CYP4F8, LSS, SC5D, CYP7A1, MVK, PMVK, SQLE, FDFT1, CYP51A1, HSD17B7, LIPA, CEL